AGORA2 Klebsiella pneumoniae subsp pneumoniae DSM 30104: Vitamin B2 metabolism
Organism: Klebsiella pneumoniae subsp pneumoniae DSM 30104
15 reactions and 22 genes.
Reactions are grouped by the subsystem they have in other AGORA2 strains.

- D-ribulose 5-phosphate(2-) -> 3,4-dihydroxy-2-butanone 4-phosphate + Formate + proton in the cytoplasm. 3,4-Dihydroxy-2-butanone-4-phosphate synthase (EC 4.1.99.12), encoded by UUU_RS0123900 and (WP_002901778.1 or UUU_RS0118105).
- 4-(1-D-Ribitylamino)-5-aminouracil + 3,4-dihydroxy-2-butanone 4-phosphate -> 6,7-Dimethyl-8-(1-D-ribityl)lumazine + 2 Water + hydrogenphosphate in the cytoplasm. riboflavin synthase (EC 2.5.1.9), encoded by UUU_RS0115630 or WP_001021161.1.
- 2 6,7-Dimethyl-8-(1-D-ribityl)lumazine -> 4-(1-D-Ribitylamino)-5-aminouracil + Riboflavin in the cytoplasm. riboflavin synthase (EC 2.5.1.9), encoded by UUU_RS0119790.
- CTP + Riboflavin <-> CDP + FMN + proton in the cytoplasm. CTP:riboflavin 5-phosphotransferase, encoded by WP_004149910.1.
- FMN + Water -> hydrogenphosphate + Riboflavin in the cytoplasm. Acid Phosphatase (FMN) (EC 3.1.3.2), encoded by WP_004151530.1 or WP_004191195.1.
- ATP + Riboflavin -> ADP + FMN + proton in the cytoplasm. Riboflavin Kinase (EC 2.7.1.26), encoded by UUU_RS11975 and UUU_RS11975.
- ATP + FMN + proton -> Flavin adenine dinucleotide oxidized + Diphosphate in the cytoplasm. FMN Adenylyltransferase (EC 2.7.7.2), encoded by UUU_RS11975 and UUU_RS11975.
- FMN + proton + Nicotinamide adenine dinucleotide - reduced -> Reduced FMN + Nicotinamide adenine dinucleotide in the cytoplasm. FMN reductase (EC 1.5.1.29), encoded by UUU_RS0117105.
- 4 Fe2+ + 4 proton + O2 -> 4 Fe3+ + 2 Water in the cytoplasm. Ferroxidase (EC 1.16.3.1), encoded by UUU_RS09740.
- GTP + 3 Water -> 2,5-Diamino-6-hydroxy-4-(5-phosphoribosylamino)-pyrimidine + Formate + 2 proton + Diphosphate in the cytoplasm. GTP cyclohydrolase II (EC 3.5.4.25), encoded by UUU_RS0118105 or WP_002901778.1.
- 2,5-Diamino-6-hydroxy-4-(5-phosphoribosylamino)-pyrimidine + Water + proton -> 5-Amino-6-(5-phosphoribosylamino)uracil + Ammonium in the cytoplasm. diaminohydroxyphosphoribosylaminopyrimidine deaminase (EC 3.5.4.26), encoded by ((UUU_RS0115625 or WP_004147205.1) and UUU_RS0115625) or UUU_RS07495 or WP_004148448.1.
- 5-Amino-6-(5-phosphoribosylamino)uracil + proton + Nicotinamide adenine dinucleotide phosphate - reduced -> 5-Amino-6-(5-phosphoribitylamino)uracil + Nicotinamide adenine dinucleotide phosphate in the cytoplasm. 5-amino-6-(5-phosphoribosylamino)uracil reductase (EC 1.1.1.193), encoded by UUU_RS0115625 or UUU_RS0115625.
- 5-Amino-6-(5-phosphoribitylamino)uracil + Water -> 4-(1-D-Ribitylamino)-5-aminouracil + hydrogenphosphate in the cytoplasm. pyrimidine phosphatase (EC 3.1.3.-), encoded by WP_002911505.1.
- ATP + GTP -> AMP + Guanosine 3-diphosphate 5-triphosphate + proton in the cytoplasm. GTP diphosphokinase (EC 2.7.6.5), encoded by UUU_RS04015 or UUU_RS01750.
- Water + NMN -> hydrogenphosphate + N-Ribosylnicotinamide in the cytoplasm. 5-Nucleotidase (dTMP) (EC 3.1.3.35, 3.1.3.5, 3.1.3.89), encoded by UUU_RS01130 or UUU_RS10835 or UUU_RS0113300.

Genes: WP_004151530.1, WP_004191195.1, UUU_RS0115625, UUU_RS0123900, WP_002901778.1, UUU_RS0118105, WP_004147205.1, UUU_RS07495, WP_004148448.1, UUU_RS09740, UUU_RS11975, UUU_RS0117105, UUU_RS04015, UUU_RS01750, UUU_RS01130, UUU_RS10835, UUU_RS0113300, WP_002911505.1, WP_004149910.1, UUU_RS0115630, WP_001021161.1, UUU_RS0119790